A KEGG organism pathway
Organism: Castellaniella sp. MT123 (Prokaryotes > Bacteria > Betaproteobacteria > Castellaniella)
Genes are placed on KEGG's reference pathway by orthology. The organism may not use every step.
Only part of this genome's gene assignments is listed here.

Reactions
Sulfate => Adenylyl sulfate. ATP + Sulfate <=> Diphosphate + Adenylyl sulfate (R00529, EC 2.7.7.4). Catalysed by sulfate adenylyltransferase subunit 2: cysD (ABCV34_14115).
Sulfite => Hydrogen sulfide. Hydrogen sulfide + 3 NADP+ + 3 H2O <=> Sulfite + 3 NADPH + 3 H+ (R00858, EC 1.8.1.2). Catalysed by sulfite reductase (NADPH) hemoprotein beta-component: cysI (ABCV34_00215).

The pathway described above: Sulfur cycle - Castellaniella sp. MT123
KEGG pathway cast01320
Class: Pathway map
